Valine, leucine and isoleucine biosynthesis in Helicobacter pylori 83
Subsystem of 585538.3 (emmamglass/Bacterial_Pathogens_GENRE_Database), a genome-scale metabolic model of Helicobacter pylori 83. It holds 5 reactions and 1 gene.
The model file names no subsystems; reactions are grouped by the subsystem or pathway that their identifiers have in BiGG, VMH, KEGG or MetaCyc, so a group may be only a fragment of its pathway.
Identifiers like hpx:HMPREF0462_0388 are KEGG genes, often of other species, which seem to stand in for this genome's matching genes.

1. (R)-2,3-Dihydroxy-3-methylbutanoate:NADP+ oxidoreductase (isomerizing), EC 1.1.1.86
   (2S)-2-hydroxy-2-methyl-3-oxobutanoate + NADPH + H+ <=> (2R)-2,3-dihydroxy-3-methylbutanoate + NADP  (cytosol)
   Genes: hpx:HMPREF0462_0388

2. (S)-2-Acetolactate methylmutase, EC 1.1.1.86, 5.4.99.3
   (2S)-2-hydroxy-2-methyl-3-oxobutanoate <=> 2-Oxo-3-hydroxyisovalerate  (cytosol)
   Genes: hpx:HMPREF0462_0388

3. (R)-2,3-Dihydroxy-3-methylbutanoate:NADP+ oxidoreductase, EC 1.1.1.86
   NADP + 2,3-Dihydroxy-isovalerate <=> NADPH + H+ + 2-Oxo-3-hydroxyisovalerate  (cytosol)
   Genes: hpx:HMPREF0462_0388

4. (S)-2-Aceto-2-hydroxybutanoate:NADP+ oxidoreductase (isomerizing), EC 1.1.1.86, 5.4.99.3
   2-Aceto-2-hydroxybutanoate <=> (R)-3-Hydroxy-3-methyl-2-oxopentanoate  (cytosol)
   Genes: hpx:HMPREF0462_0388

5. (R)-2,3-Dihydroxy-3-methylpentanoate:NADP+ oxidoreductase, EC 1.1.1.86
   2,3-Dihydroxy-3-methylvalerate + NADP <=> NADPH + H+ + (R)-3-Hydroxy-3-methyl-2-oxopentanoate  (cytosol)
   Genes: hpx:HMPREF0462_0388